AGORA2 Escherichia coli DEC9A: Drug metabolism
Organism: Escherichia coli DEC9A
183 reactions and 3 genes.

1. 1-hydroxy S-ibuprofen beta-glucuronidase
   1-hydroxy S-ibuprofen-glucuronide + H2O -> 1-hydroxy S-ibuprofen + D-glucuronate + H+  (cytosol)
   Genes: 868175.3.1982_56.peg

2. 1-OH-midazolam-glucuronide beta-glucuronidase
   1-OH-midazolam-glucuronide + H2O -> 1-OH-midazolam + D-glucuronate  (cytosol)
   Genes: 868175.3.1982_56.peg

3. 2-hydroxy-atorvastatin-acyl-glucuronide beta-glucuronidase
   2-hydroxy-atorvastatin-acyl-glucuronide + H2O -> 2-hydroxy-atorvastatin-acid / ortho-hydroxy-atorvastatin acid + D-glucuronate + H+  (cytosol)
   Genes: 868175.3.1982_56.peg

4. 2-hydroxy-atorvastatin-lactone-glucuronide beta-glucuronidase
   2-hydroxy-atorvastatin-lactone-glucuronide + H2O -> 2-hydroxy-atorvastatin-lactone / ortho-hydroxy-atorvastatin lactone + D-glucuronate  (cytosol)
   Genes: 868175.3.1982_56.peg

5. 2-hydroxy-S-ibuprofen beta-glucuronidase
   2-hydroxy S-ibuprofen-glucuronide + H2O -> 2-hydroxy-S-ibuprofen + D-glucuronate + H+  (cytosol)
   Genes: 868175.3.1982_56.peg

6. 2-Hydroxy Carbamazepine Glucuronide beta-glucuronidase
   2-Hydroxy Carbamazepine Glucuronide + H2O -> 2-Hydroxycarbamazepine + D-glucuronate  (cytosol)
   Genes: 868175.3.1982_56.peg

7. 2-Hydroxymetronidazole Glucuronide beta-glucuronidase
   2-Hydroxymetronidazole Glucuronide + H2O -> 2-Hydroxymetronidazole + D-glucuronate  (cytosol)
   Genes: 868175.3.1982_56.peg

8. 3-hydroxy S-ibuprofen beta-glucuronidase
   3-hydroxy S-ibuprofen-glucuronide + H2O -> 3-hydroxy S-ibuprofen + D-glucuronate + H+  (cytosol)
   Genes: 868175.3.1982_56.peg

9. 3-Hydroxy Carbamazepine Glucuronide beta-glucuronidase
   3-Hydroxy Carbamazepine Glucuronide + H2O -> 3-Hydroxycarbamazepine + D-glucuronate  (cytosol)
   Genes: 868175.3.1982_56.peg

10. 3-Hydroxydesloratadine Glucuronide beta-glucuronidase
   3-Hydroxydesloratadine Glucuronide + H2O -> 3-Hydroxydesloratadine + D-glucuronate  (cytosol)
   Genes: 868175.3.1982_56.peg

11. 3-Hydroxy N-Desethylamiodarone Glucuronide (3-Hydroxy_MDEA_Glc) (M15) beta-glucuronidase
   3-Hydroxy N-Desethylamiodarone Glucuronide (3-Hydroxy_MDEA_Glc) (M15) + H2O -> 3-Hydroxy N-Desethylamiodarone (3-Hydroxy_MDEA) (M8) + D-glucuronate  (cytosol)
   Genes: 868175.3.1982_56.peg

12. 3-Hydroxymorphinan O-Glucuronide beta-glucuronidase
   3-Hydroxymorphinan O-Glucuronide + H2O -> 3-Hydroxymorphinan + D-glucuronate  (cytosol)
   Genes: 868175.3.1982_56.peg

13. 4-Dehydroxytempol 1-O-Glucuronide beta-glucuronidase
   4-Dehydroxytempol 1-O-Glucuronide + H2O -> 4-Dehydroxytempol + D-glucuronate + H+  (cytosol)
   Genes: 868175.3.1982_56.peg

14. 4-OH-midazolam-glucuronide beta-glucuronidase
   4-OH-midazolam-glucuronide + H2O -> 4-OH-midazolam + D-glucuronate  (cytosol)
   Genes: 868175.3.1982_56.peg

15. 4-Hydroxydiclofenac Glucuronide beta-glucuronidase
   4-Hydroxydiclofenac Glucuronide + H2O -> 4-Hydroxydiclofenac + D-glucuronate + H+  (cytosol)
   Genes: 868175.3.1982_56.peg

16. 4-Hydroxybenzyl Ketoprofen Glucuronide beta-glucuronidase
   4-Hydroxybenzyl Ketoprofen Glucuronide + H2O -> 4-Hydroxybenzyl Ketoprofen + D-glucuronate + H+  (cytosol)
   Genes: 868175.3.1982_56.peg

17. 4-Hydroxy Levamisole Glucuronide beta-glucuronidase
   4-Hydroxy Levamisole Glucuronide + H2O -> 4-Hydroxy Levamisole (M1) + D-glucuronate  (cytosol)
   Genes: 868175.3.1982_56.peg

18. 4-Hydroxymethamphetamine Glucuronide beta-glucuronidase
   4-Hydroxymethamphetamine Glucuronide + H2O -> 4-Hydroxymethamphetamine + D-glucuronate + H+  (cytosol)
   Genes: 868175.3.1982_56.peg

19. 4-Hydroxypropranolol Glucuronide beta-glucuronidase
   4-Hydroxypropranolol Glucuronide + H2O -> 4-Hydroxypropanolol + D-glucuronate  (cytosol)
   Genes: 868175.3.1982_56.peg

20. 4-Hydroxy Triazolam Glucuronide beta-glucuronidase
   4-Hydroxy Triazolam Glucuronide + H2O -> 4-Hydroxytriazolam + D-glucuronate  (cytosol)
   Genes: 868175.3.1982_56.peg

21. 4-Hydroxyvoriconazole Glucuronide beta-glucuronidase
   4-Hydroxyvoriconazole Glucuronide + H2O -> 4-Hydroxyvoriconazole + D-glucuronate + H+  (cytosol)
   Genes: 868175.3.1982_56.peg

22. Dihydrouracil Dehydrogenase (NADP) (5,6-dihydro-fluorouracil)
   5,6-Dihydro-5-fluorouracil + NADP+ <-> 5-Fluorouracil + H+ + NADPH  (cytosol)
   Genes: 868175.3.2655_36.peg

23. 5-hydroxy-fluvastatin-glucuronide beta-glucuronidase
   5-hydroxy-fluvastatin-glucuronide + H2O -> 5-hydroxy-fluvastatin + D-glucuronate  (cytosol)
   Genes: 868175.3.1982_56.peg

24. 5-Hydroxy-Sulfapyridine-O-Glucuronide beta-glucuronidase
   5-Hydroxy-Sulfapyridine-O-Glucuronide + H2O -> 5-Hydroxy-Sulfapyridine + D-glucuronate + H+  (cytosol)
   Genes: 868175.3.1982_56.peg

25. 6-beta-OH-gliclazide-glucuronide beta-glucuronidase
   6-beta-OH-gliclazide-glucuronide + H2O -> 6-beta-OH-gliclazide + D-glucuronate  (cytosol)
   Genes: 868175.3.1982_56.peg

26. 6-hydroxy-fluvastatin-glucuronide beta-glucuronidase
   6-hydroxy-fluvastatin-glucuronide + H2O -> 6-hydroxy-fluvastatin + D-glucuronate  (cytosol)
   Genes: 868175.3.1982_56.peg

27. 7-beta-OH-gliclazide beta-glucuronidase
   7-beta-OH-gliclazide-glucuronide + H2O -> 7-beta-OH-gliclazide + D-glucuronate  (cytosol)
   Genes: 868175.3.1982_56.peg

28. 7-hydroxy-Efavirenz Glucuronide beta-glucuronidase
   7-hydroxy-Efavirenz Glucuronide + H2O -> 7-hydroxy-Efavirenz + D-glucuronate + H+  (cytosol)
   Genes: 868175.3.1982_56.peg

29. 8 14-Dihydroxyefavirenz Glucuronide beta-glucuronidase
   8,14-Dihydroxyefavirenz Glucuronide + H2O -> 8,14-Dihydroxyefavirenz + D-glucuronate + H+  (cytosol)
   Genes: 868175.3.1982_56.peg

30. 8-hydroxy-Efavirenz Glucuronide beta-glucuronidase
   8-hydroxy-Efavirenz Glucuronide + H2O -> 8-hydroxy-Efavirenz + D-glucuronate + H+  (cytosol)
   Genes: 868175.3.1982_56.peg

31. Acetaminophen glucuronide beta-glucuronidase
   Acetaminophen glucuronide + H2O -> acetaminophen/ paracetamol + D-glucuronate  (cytosol)
   Genes: 868175.3.1982_56.peg

32. Acetaminophen Glucuronide beta-glucuronidase
   Acetaminophen Glucuronide + H2O -> acetaminophen/ paracetamol + D-glucuronate  (cytosol)
   Genes: 868175.3.1982_56.peg

33. Acetyl 4-Aminobenzoylglycine Glucuronide beta-glucuronidase
   Acetyl 4-Aminobenzoylglycine Glucuronide + H2O -> Acetyl 4-Aminobenzoylglycine + D-glucuronate  (cytosol)
   Genes: 868175.3.1982_56.peg

34. Glycerone Phosphate Phosphohydrolase (Fostamatinib), periplasmatic
   O2 [periplasm] + R788 (Fostamatinib) [periplasm] -> CO2 [periplasm] + H+ [cytosol] + phosphate [cytosol] + R406 [periplasm]

35. 4-Hydroxyalprazolam Glucuronide beta-glucuronidase
   4-Hydroxyalprazolam Glucuronide + H2O -> 4-Hydroxyalprazolam + D-glucuronate  (cytosol)
   Genes: 868175.3.1982_56.peg

36. Alpha-Hydroxyalprazolam Glucuronide beta-glucuronidase
   Alpha-Hydroxyalprazolam Glucuronide + H2O -> Alpha-Hydroxyalprazolam + D-glucuronate  (cytosol)
   Genes: 868175.3.1982_56.peg

37. Desmethylalfentanil Glucuronide (AM14 Glucuronide) beta-glucuronidase
   Desmethylalfentanil Glucuronide (AM14 Glucuronide) + H2O -> Desmethylalfentanil (AM14) + D-glucuronate + H+  (cytosol)
   Genes: 868175.3.1982_56.peg

38. AM1c-glucuronide (cyclosporine) beta-glucuronidase
   AM1c-glucuronide (cyclosporine) + H2O -> AM1c (cyclosporine) + D-glucuronate  (cytosol)
   Genes: 868175.3.1982_56.peg

39. N-(4-Hydroxyphenyl)Propanamide Glucuronide (AM5 Glucuronide) beta-glucuronidase
   N-(4-Hydroxyphenyl)Propanamide Glucuronide (AM5 Glucuronide) + H2O -> N-(4-Hydroxyphenyl)Propanamide (AM5) + D-glucuronate + H+  (cytosol)
   Genes: 868175.3.1982_56.peg

40. Desmethylnoralfentanil Glucuronide (AM6 Glucuronide) beta-glucuronidase
   Desmethylnoralfentanil Glucuronide (AM6 Glucuronide) + H2O -> Desmethylnoralfentanil (AM6) + D-glucuronate + H+  (cytosol)
   Genes: 868175.3.1982_56.peg

41. Carboxylamiodarone Glucuronide (M19) beta-glucuronidase
   Carboxylamiodarone Glucuronide (M19) + H2O -> Carboxylamiodarone (M12) + D-glucuronate + H+  (cytosol)
   Genes: 868175.3.1982_56.peg

42. Amiodarone Glucuronide (M16) beta-glucuronidase
   Amiodarone Glucuronide (M16) + H2O -> Amiodarone + D-glucuronate + H+  (cytosol)
   Genes: 868175.3.1982_56.peg

43. Amantadine M6 Glucuronide beta-glucuronidase
   Amantadine M6 Glucuronide + H2O -> Oxidation Product Of M3 M6 + D-glucuronate  (cytosol)
   Genes: 868175.3.1982_56.peg

44. 4-Aminobenzoylglycine Glucuronide beta-glucuronidase
   4-Aminobenzoylglycine Glucuronide + H2O -> 4-Aminobenzoylglycine + D-glucuronate  (cytosol)
   Genes: 868175.3.1982_56.peg

45. atorvastatin-acyl-glucuronide / G2 beta-glucuronidase
   atorvastatin-acyl-glucuronide / G2 -> atorvastatin-lactone + D-glucuronate  (cytosol)
   Genes: 868175.3.1982_56.peg

46. atorvastatin-ether-glucuronide -G1 beta-glucuronidase
   atorvastatin-ether-glucuronide -G1 + 2 H2O -> atorvastatin-acid + 2 D-glucuronate  (cytosol)
   Genes: 868175.3.1982_56.peg

47. atorvastatin-lactone-ether-glucuronide / G3 beta-glucuronidase
   atorvastatin-lactone-ether-glucuronide / G3 + H2O -> atorvastatin-lactone + D-glucuronate  (cytosol)
   Genes: 868175.3.1982_56.peg

48. Bis-(P-Hydroxy-Phenyl)-Pyridyl-2-Methane Glucuronide beta-glucuronidase
   Bis-(P-Hydroxy-Phenyl)-Pyridyl-2-Methane Glucuronide + H2O -> (Bis-(P-Hydroxyphenyl)-Pyridyl-2-Methane + D-glucuronate + H+  (cytosol)
   Genes: 868175.3.1982_56.peg

49. BILR M10 beta-glucuronidase
   BILR M10 + H2O -> BILR 355 + D-glucuronate + H+  (cytosol)
   Genes: 868175.3.1982_56.peg

50. BILR M12 beta-glucuronidase
   BILR M12 + H2O -> BILR M7 + D-glucuronate + H+  (cytosol)
   Genes: 868175.3.1982_56.peg

51. BILR M15 beta-glucuronidase
   BILR M15 + H2O -> BILR M14 + D-glucuronate + H+  (cytosol)
   Genes: 868175.3.1982_56.peg

52. BILR M16 beta-glucuronidase
   BILR M16 + H2O -> BILR 355 + D-glucuronate + H+  (cytosol)
   Genes: 868175.3.1982_56.peg

53. Bosentan Glucuronide beta-glucuronidase
   Bosentan Glucuronide + H2O -> Bosentan + D-glucuronate + H+  (cytosol)
   Genes: 868175.3.1982_56.peg

54. Benzoic Acid Glucuronide beta-glucuronidase
   Benzoic Acid Glucuronide + H2O -> benzoate + D-glucuronate + H+  (cytosol)
   Genes: 868175.3.1982_56.peg

55. Chloramphenicol Microbiota nitroreduction, periplasmatic
   Chloramphenicol [periplasm] + H+ [cytosol] + NADPH [cytosol] <-> H2O [cytosol] + NADP+ [cytosol] + Nitrosochloramphenicol [periplasm]

56. S-carboxy ibuprofen beta-glucuronidase
   S-carboxy ibuprofen glucuronide + H2O -> S-carboxy ibuprofen + D-glucuronate + H+  (cytosol)
   Genes: 868175.3.1982_56.peg

57. Carbamazepine Glucuronide beta-glucuronidase
   Carbamazepine Glucuronide + H2O -> Carbamazepine + D-glucuronate  (cytosol)
   Genes: 868175.3.1982_56.peg

58. Cytochrome Cbb3 oxidase (Ubiquinol), periplasmatic
   4 H+ [cytosol] + 0.5 O2 [cytosol] + Ubiquinol-8 [cytosol] -> H2O [cytosol] + 4 H+ [periplasm] + Ubiquinone-8 [cytosol]

59. CD6168 Glucuronide beta-glucuronidase
   CD6168 Glucuronide + H2O -> CD6168 + D-glucuronate + 2 H+  (cytosol)
   Genes: 868175.3.1982_56.peg

60. Chloramphenicol 3-Glucuronide beta-glucuronidase
   Chloramphenicol 3-Glucuronide + H2O -> Chloramphenicol + D-glucuronate  (cytosol)
   Genes: 868175.3.1982_56.peg

61. Carboxycelecoxib Glucuronide beta-glucuronidase
   Carboxycelecoxib Glucuronide + H2O -> Carboxycelecoxib + D-glucuronate + H+  (cytosol)
   Genes: 868175.3.1982_56.peg

62. Celecoxib Glucuronide beta-glucuronidase
   Celecoxib Glucuronide + H2O -> Celecoxib + D-glucuronate  (cytosol)
   Genes: 868175.3.1982_56.peg

63. Clopidogrel Acyl-Beta-D-Glucuronide beta-glucuronidase
   Clopidogrel Acyl-Beta-D-Glucuronide + H2O -> Clopidogrel Carboxylic Acid + D-glucuronate  (cytosol)
   Genes: 868175.3.1982_56.peg

64. cerivastatin-M1-glucuronide beta-glucuronidase
   cerivastatin-M1-glucuronide + H2O -> cerivastatin-M1 + D-glucuronate  (cytosol)
   Genes: 868175.3.1982_56.peg

65. cerivastatin-M23-glucuronide beta-glucuronidase
   cerivastatin-M23-glucuronide + H2O -> cerivastatin-M23 + D-glucuronate  (cytosol)
   Genes: 868175.3.1982_56.peg

66. Clonazepam Microbiota nitroreduction, periplasmatic
   Clonazepam [periplasm] + 3 H+ [cytosol] + 3 NADPH [cytosol] <-> 7-Aminoclonazepam [periplasm] + 2 H2O [cytosol] + 3 NADP+ [cytosol]

67. Deaminated Amiodarone Glucuronide (M14) beta-glucuronidase
   Deaminated Amiodarone Glucuronide (M14) + H2O -> Deaminated Amiodarone (M5) + D-glucuronate  (cytosol)
   Genes: 868175.3.1982_56.peg

68. Diclofenac Acyl Glucuronide beta-glucuronidase
   Diclofenac Acyl Glucuronide + H2O -> Diclofenac + D-glucuronate + H+  (cytosol)
   Genes: 868175.3.1982_56.peg

69. Di-N-Desethylamiodarone Glucuronide Conjugate (DDEA_Glc) beta-glucuronidase
   Di-N-Desethylamiodarone Glucuronide Conjugate (DDEA_Glc) + H2O -> Di-N-Desethylamiodarone (DDEA) + D-glucuronate  (cytosol)
   Genes: 868175.3.1982_56.peg

70. Desmethylastemozole Glucuronide beta-glucuronidase
   Desmethylastemozole Glucuronide + H2O -> Desmethylastemizole + D-glucuronate  (cytosol)
   Genes: 868175.3.1982_56.peg

71. Digoxin 16-Glucuronide beta-glucuronidase
   Digoxin 16-Glucuronide + H2O -> Digoxin + D-glucuronate + H+  (cytosol)
   Genes: 868175.3.1982_56.peg

72. Deleobuvir Glucuronide beta-glucuronidase
   Deleobuvir Glucuronide + H2O -> Deleobuvir + D-glucuronate + 2 H+  (cytosol)
   Genes: 868175.3.1982_56.peg

73. Donepezil Metabolite M11 beta-glucuronidase
   Donepezil Metabolite M11 + H2O -> 6-O-Desmethyldonepezil + D-glucuronate  (cytosol)
   Genes: 868175.3.1982_56.peg

74. Donepezil Metabolite M12 beta-glucuronidase
   Donepezil Metabolite M12 + H2O -> 5-O-Desmethyl Donepezil + D-glucuronate  (cytosol)
   Genes: 868175.3.1982_56.peg

75. Donepezil Metabolite M13 beta-glucuronidase
   Donepezil Metabolite M13 + H2O -> Donepezil Metabolite M9 + D-glucuronate  (cytosol)
   Genes: 868175.3.1982_56.peg

76. Donepezil Metabolite M14 beta-glucuronidase
   Donepezil Metabolite M14 + H2O -> Donepezil Metabolite M9 + D-glucuronate  (cytosol)
   Genes: 868175.3.1982_56.peg

77. Etravarine Dihydroxylated Glucuronide beta-glucuronidase
   Etravarine Dihydroxylated Glucuronide + H2O -> Etravarine Dihydroxylated (M4, M5, M6) + D-glucuronate + H+  (cytosol)
   Genes: 868175.3.1982_56.peg

78. Dihydroxyvoriconazole Glucuronide beta-glucuronidase
   Dihydroxyvoriconazole Glucuronide + H2O -> Dihydroxyvoriconazole + D-glucuronate + H+  (cytosol)
   Genes: 868175.3.1982_56.peg

79. Dextrorphan O-Glucuronide beta-glucuronidase
   Dextrorphan O-Glucuronide + H2O -> Dextrorphan + D-glucuronate + H+  (cytosol)
   Genes: 868175.3.1982_56.peg

80. Efavirenz Glucuronide beta-glucuronidase
   Efavirenz Glucuronide + H2O -> Efavirenz + D-glucuronate + H+  (cytosol)
   Genes: 868175.3.1982_56.peg

81. Eltrombopag Glucuronide (M2) beta-glucuronidase
   Eltrombopag Glucuronide (M2) + H2O -> Eltrombopag + D-glucuronate + H+  (cytosol)
   Genes: 868175.3.1982_56.peg

82. Eltrombopag M4 (Glucuronide Conjugate) beta-glucuronidase
   Eltrombopag M4 (Glucuronide Conjugate) + H2O -> D-glucuronate + H+ + Sb_Y (Intermediate Of M4)  (cytosol)
   Genes: 868175.3.1982_56.peg

83. Estradiol-17-glucuronide beta-glucuronidase
   17beta-estradiol 3-glucosiduronic acid + H2O -> Estradiol c + D-glucuronate + H+  (cytosol)
   Genes: 868175.3.1982_56.peg

84. Estriol-16-glucuronide beta-glucuronidase
   16-Glucuronide-estriol + H2O -> Estriol c + D-glucuronate + H+  (cytosol)
   Genes: 868175.3.1982_56.peg

85. Estrone-3-glucuronide beta-glucuronidase
   estrone 3-glucosiduronic acid + H2O -> Estrone cytosol + D-glucuronate + H+  (cytosol)
   Genes: 868175.3.1982_56.peg

86. Ezetimibe Glucuronide beta-glucuronidase
   Ezetimibe Glucuronide + H2O -> Ezetimibe + D-glucuronate  (cytosol)
   Genes: 868175.3.1982_56.peg

87. Cytosine Deaminase (5-Fluorocytosine)
   5-Fluorocytosine + H2O + H+ -> 5-Fluorouracil + Ammonium  (cytosol)
   Genes: 868175.3.450.peg

88. Cytosine Deaminase (5-Fluorocytosine), periplasmatic
   5-Fluorocytosine + H2O + H+ -> 5-Fluorouracil + Ammonium  (periplasm)

89. fluvstatin-glucuronide beta-glucuronidase
   fluvstatin-glucuronide + H2O -> fluvastatin + D-glucuronate  (cytosol)
   Genes: 868175.3.1982_56.peg

90. des-isopropyl-dihydro-fluvastatin-tetranor-glucuronide beta-glucuronidase
   des-isopropyl-dihydro-fluvastatin-tetranor-glucuronide + H2O -> des-isopropyl-dihydro-fluvastatin-tetranor + D-glucuronate  (cytosol)
   Genes: 868175.3.1982_56.peg

91. Galantamine Glucuronide beta-glucuronidase
   Galantamine Glucuronide + H2O -> D-glucuronate + Galantamine  (cytosol)
   Genes: 868175.3.1982_56.peg

92. Gemfibrozil 1-O-Beta-Glucuronide beta-glucuronidase
   Gemfibrozil 1-O-Beta-Glucuronide + H2O -> D-glucuronate + Gemfibrozil + H+  (cytosol)
   Genes: 868175.3.1982_56.peg

93. M3 Glucuronide beta-glucuronidase
   M3 Glucuronide + H2O -> D-glucuronate + Gemfibrozil M3 (Benzoic Acid Metabolite) + H+  (cytosol)
   Genes: 868175.3.1982_56.peg

94. M2 Glucuronide beta-glucuronidase
   M2 Glucuronide + H2O -> D-glucuronate + Gemfibrozil M2 (Benzyl Alcohol Metabolite) + H+  (cytosol)
   Genes: 868175.3.1982_56.peg

95. M1 Glucuronide beta-glucuronidase
   M1 Glucuronide + H2O -> D-glucuronate + Gemfibrozil M1 (4-Ring Hydroxylated Metabolite) + H+  (cytosol)
   Genes: 868175.3.1982_56.peg

96. glucuronide-thiomethyl-acetaminophen conjugate beta-glucuronidase
   glucuronide-thiomethyl-acetaminophen conjugate + H2O -> D-glucuronate + thiomethyl-conjugate-acetaminophen  (cytosol)
   Genes: 868175.3.1982_56.peg

97. H+/K+ Gastric/Non-Gastric P-ATPase And ABC ATPase, periplasmatic, EC 3.6.3.10, 3.6.3.12
   ATP [cytosol] + H2O [cytosol] + potassium [periplasm] -> ADP [cytosol] + H+ [periplasm] + potassium [cytosol] + phosphate [cytosol]

98. Hesperetin 3 7-Diglucuronide beta-glucuronidase
   H2O + Hesperetin 3,7-Diglucuronide -> D-glucuronate + Hesperetin 7-O-Glucuronide (Aglycone Of Hesperidin)  (cytosol)
   Genes: 868175.3.1982_56.peg

99. Hesperetin 7-O-Glucuronide (Aglycone Of Hesperidin) beta-glucuronidase
   H2O + Hesperetin 7-O-Glucuronide (Aglycone Of Hesperidin) -> D-glucuronate + Hesperetin  (cytosol)
   Genes: 868175.3.1982_56.peg

100. Hesperetin 3 7-Diglucuronide beta-glucuronidase
   H2O + Hesperetin 3,7-Diglucuronide -> D-glucuronate + Hesperetin 3-O-Glucuronide (Aglycone Of Hesperidin)  (cytosol)
   Genes: 868175.3.1982_56.peg

101. Hesperetin 3-O-Glucuronide (Aglycone Of Hesperidin) beta-glucuronidase
   H2O + Hesperetin 3-O-Glucuronide (Aglycone Of Hesperidin) -> D-glucuronate + Hesperetin  (cytosol)
   Genes: 868175.3.1982_56.peg

102. Hesperetin 3-O-Glucuronide 7-Sulfate beta-glucuronidase
   H2O + Hesperetin 3-O-Glucuronide 7-Sulfate -> D-glucuronate + H+ + Hesperetin 7-O-Sulfate  (cytosol)
   Genes: 868175.3.1982_56.peg

103. Hesperetin 7-O-Glucuronide 3-Sulfate beta-glucuronidase
   H2O + Hesperetin 7-O-Glucuronide 3-Sulfate -> D-glucuronate + H+ + Hesperetin 3-O-Sulfate  (cytosol)
   Genes: 868175.3.1982_56.peg

104. ibuprofen acyl glucuronide beta-glucuronidase
   H2O + ibuprofen acyl glucuronide -> D-glucuronate + H+ + ibuprofen-S  (cytosol)
   Genes: 868175.3.1982_56.peg

105. Indomethacin Glucuronide beta-glucuronidase
   H2O + Indomethacin Glucuronide -> D-glucuronate + H+ + Indomethacin  (cytosol)
   Genes: 868175.3.1982_56.peg

106. Indanyl Glucuronide M1 beta-glucuronidase
   H2O + Indanyl Glucuronide M1 -> D-glucuronate + H+ + Indinavir  (cytosol)
   Genes: 868175.3.1982_56.peg

107. Isosorbide 5-Mononitrate 2-Beta-D-Glucuronide beta-glucuronidase
   H2O + Isosorbide 5-Mononitrate 2-Beta-D-Glucuronide -> D-glucuronate + Isosorbide 5-Mononitrate  (cytosol)
   Genes: 868175.3.1982_56.peg

108. Ketoprofen Glucuronide beta-glucuronidase
   H2O + Ketoprofen Glucuronide -> D-glucuronate + H+ + Ketoprofen (2-(3-Benzoylphenyl)Propionic Acid)  (cytosol)
   Genes: 868175.3.1982_56.peg

109. Losartan-N1-glucuronide beta-glucuronidase
   H2O + Losartan-N1-glucuronide -> D-glucuronate + H+ + Losartan  (cytosol)
   Genes: 868175.3.1982_56.peg

110. Losartan-M4 (glucuronide derivative) beta-glucuronidase
   H2O + Losartan-M4 (glucuronide derivative) -> D-glucuronate + H+ + Losartan-E3174/ losartan-M6  (cytosol)
   Genes: 868175.3.1982_56.peg

111. Losartan-N2-glucuronide / Losartan-M7 beta-glucuronidase
   H2O + Losartan-N2-glucuronide / Losartan-M7 -> D-glucuronate + H+ + Losartan  (cytosol)
   Genes: 868175.3.1982_56.peg

112. Midazolam-glucuronide beta-glucuronidase
   H2O + Midazolam-Glucuronide -> D-glucuronate + H+ + Midazolam  (cytosol)
   Genes: 868175.3.1982_56.peg

113. Midazolam Glucuronide beta-glucuronidase
   H2O + Midazolam Glucuronide -> D-glucuronate + Midazolam  (cytosol)
   Genes: 868175.3.1982_56.peg

114. Misonidazole Glucuronide beta-glucuronidase
   H2O + Misonidazole Glucuronide -> D-glucuronate + Misonidazole  (cytosol)
   Genes: 868175.3.1982_56.peg

115. Morphine 3-Glucuronide beta-glucuronidase
   H2O + Morphine 3-Glucuronide -> D-glucuronate + H+ + Morphine  (cytosol)
   Genes: 868175.3.1982_56.peg

116. Morphine 6-Glucuronide beta-glucuronidase
   H2O + Morphine 6-Glucuronide -> D-glucuronate + H+ + Morphine  (cytosol)
   Genes: 868175.3.1982_56.peg

117. Metronidazole Beta-D-Glucuronide beta-glucuronidase
   H2O + Metronidazole Beta-D-Glucuronide -> D-glucuronate + Metronidazole  (cytosol)
   Genes: 868175.3.1982_56.peg

118. Nisoldipine (M5) Glucuronide beta-glucuronidase
   H2O + Nisoldipine (M5) Glucuronide -> D-glucuronate + H+ + Nisoldipine (M5)  (cytosol)
   Genes: 868175.3.1982_56.peg

119. Norverapamil Glucuronide beta-glucuronidase
   H2O + H+ + Norverapamil Glucuronide -> D-glucuronate + Norverapamil  (cytosol)
   Genes: 868175.3.1982_56.peg

120. beta-glucuronidase reaction product export Norverapamil, periplasmatic
   Norverapamil [cytosol] -> Norverapamil [periplasm]

121. Nitrazepam Microbiota nitroreduction, periplasmatic
   3 H+ [periplasm] + 3 NADPH [cytosol] + Nitrazepam, Benzalin, Neozepam [periplasm] <-> 7-Amino Nitrozepam [periplasm] + 2 H2O [periplasm] + 3 NADP+ [cytosol]

122. N-Hydroxylated Phenacetin Glucuronide beta-glucuronidase
   N-Hydroxylated Phenacetin Glucuronide + H2O -> N-Hydroxylated Phenacetin + D-glucuronate  (cytosol)
   Genes: 868175.3.1982_56.peg

123. O-Desmethylepigalantamine Glucuronide beta-glucuronidase
   H2O + O-Desmethylepigalantamine Glucuronide -> D-glucuronate + O-Desmethylepigalantamine  (cytosol)
   Genes: 868175.3.1982_56.peg

124. O-Desmethylgalantamine Glucuronide beta-glucuronidase
   H2O + O-Desmethylgalantamine Glucuronide -> D-glucuronate + O-Desmethylgalantamine  (cytosol)
   Genes: 868175.3.1982_56.peg

125. Etravarine Monohydroxylated Glucuronide (M7) beta-glucuronidase
   H2O + Etravarine Monohydroxylated Glucuronide (M7) -> D-glucuronate + H+ + Etravarine Monohydroxylated (M1, M2, M3)  (cytosol)
   Genes: 868175.3.1982_56.peg

126. Phenobarbital O-Glucuronide beta-glucuronidase
   H2O + Phenobarbital O-Glucuronide -> D-glucuronate + P-Hydroxyphenobarbital  (cytosol)
   Genes: 868175.3.1982_56.peg

127. 3-(3-Hydroxyphenyl)Propionate Glucuronide beta-glucuronidase
   H2O + 3-(3-Hydroxyphenyl)Propionate Glucuronide -> D-glucuronate + p-hydroxyphenylpropionic acid  (cytosol)
   Genes: 868175.3.1982_56.peg

128. Phenacetin Glucuronide beta-glucuronidase
   H2O + Phenacetin Glucuronide -> N-Hydroxylated Phenacetin + D-glucuronate  (cytosol)
   Genes: 868175.3.1982_56.peg

129. Probenecid Acyl Beta-D-Glucuronide beta-glucuronidase
   H2O + Probenecid Acyl Beta-D-Glucuronide -> D-glucuronate + H+ + Probenecid  (cytosol)
   Genes: 868175.3.1982_56.peg

130. Prontosil Glucuronide beta-glucuronidase
   H2O + Prontosil Glucuronide -> D-glucuronate + Prontosil  (cytosol)
   Genes: 868175.3.1982_56.peg

131. Propranolol Glucuronide beta-glucuronidase
   H2O + Propranolol Glucuronide -> D-glucuronate + Propranolol  (cytosol)
   Genes: 868175.3.1982_56.peg

132. Paroxetine Mii Glucuronide beta-glucuronidase
   H2O + Paroxetine Mii Glucuronide -> D-glucuronate + H+ + Paroxetine Mii  (cytosol)
   Genes: 868175.3.1982_56.peg

133. Paroxetine Mi Glucuronide beta-glucuronidase
   H2O + Paroxetine Mi Glucuronide -> D-glucuronate + H+ + Paroxetine Mi  (cytosol)
   Genes: 868175.3.1982_56.peg

134. pitavastatin-glucuronide beta-glucuronidase
   2 H2O + pitavastatin-glucuronide -> 2 D-glucuronate + 2 H+ + pitavastatin  (cytosol)
   Genes: 868175.3.1982_56.peg

135. pravastatin glucuronide beta-glucuronidase
   H2O + pravastatin glucuronide -> D-glucuronate + pravastatin  (cytosol)
   Genes: 868175.3.1982_56.peg

136. Lactam N-Glucuronide Of R406 beta-glucuronidase
   H2O + Lactam N-Glucuronide Of R406 -> D-glucuronate + H+ + R406  (cytosol)
   Genes: 868175.3.1982_56.peg

137. Glucuronide R529 beta-glucuronidase
   H2O + Glucuronide R529 -> D-glucuronate + H+ + R529  (cytosol)
   Genes: 868175.3.1982_56.peg

138. Regorafenib-glucuronide beta-glucuronidase
   H2O + regorafenib-N-ß-glucuronide -> D-glucuronate + H+ + Regorafenib  (cytosol)
   Genes: 868175.3.1982_56.peg

139. Repaglinide Acyl-Beta-D-Glucuronide beta-glucuronidase
   H2O + Repaglinide Acyl-Beta-D-Glucuronide -> D-glucuronate + H+ + Repaglinide  (cytosol)
   Genes: 868175.3.1982_56.peg

140. SKF 104557 Carbamyl Glucuronide beta-glucuronidase
   H2O + SKF 104557 Carbamyl Glucuronide -> CO2 + D-glucuronate + H+ + SKF 104557 (N-Despropyl Ropinirole)  (cytosol)
   Genes: 868175.3.1982_56.peg

141. SKF 96990 Glucuronide beta-glucuronidase
   H2O + SKF 96990 Glucuronide -> D-glucuronate + SKF 96990  (cytosol)
   Genes: 868175.3.1982_56.peg

142. SKF 89124 Glucuronide beta-glucuronidase
   H2O + SKF 89124 Glucuronide -> D-glucuronate + Hydroxy Ropinirole  (cytosol)
   Genes: 868175.3.1982_56.peg

143. rosuvastatin-glucuronide beta-glucuronidase
   2 H2O + rosuvastatin-glucuronide -> 2 D-glucuronate + 2 H+ + rosuvastatin  (cytosol)
   Genes: 868175.3.1982_56.peg

144. R-6-Hydroxywarfarin Glucuronate beta-glucuronidase
   R-6-Hydroxywarfarin Glucuronate + H2O -> R-6-Hydroxywarfarin + D-glucuronate + 2 H+  (cytosol)
   Genes: 868175.3.1982_56.peg

145. R-7-Hydroxy Warfarin Glucuronate beta-glucuronidase
   R-7-Hydroxy Warfarin Glucuronate + H2O -> R-7-Hydroxywarfarin + D-glucuronate + 2 H+  (cytosol)
   Genes: 868175.3.1982_56.peg

146. R-8-Hydroxywarfarin Glucuronate beta-glucuronidase
   R-8-Hydroxywarfarin Glucuronate + H2O -> R-8-Hydroxywarfarin + D-glucuronate + 2 H+  (cytosol)
   Genes: 868175.3.1982_56.peg

147. SCH 488128 beta-glucuronidase
   H2O + SCH 488128 -> Ezetimibe + D-glucuronate  (cytosol)
   Genes: 868175.3.1982_56.peg

148. SCH 57871 Glucuronide beta-glucuronidase
   H2O + SCH 57871 Glucuronide -> D-glucuronate + SCH 57871  (cytosol)
   Genes: 868175.3.1982_56.peg

149. Selenate reductase (2-demethylmenaquinone), periplasmatic
   2-Demethylmenaquinol 8 [cytosol] + selenate [periplasm] -> 2-Demethylmenaquinone 8 [cytosol] + H2O [periplasm] + selenite [periplasm]

150. Selenate reductase (Menaquinol), periplasmatic
   Menaquinol 8 [cytosol] + selenate [periplasm] -> H2O [periplasm] + Menaquinone 8 [cytosol] + selenite [periplasm]

151. Nw 1689 Acyl Glucuronide beta-glucuronidase
   H2O + Nw 1689 Acyl Glucuronide -> D-glucuronate + H+ + Nw 1689 (N-Dealkylated Safinamide)  (cytosol)
   Genes: 868175.3.1982_56.peg

152. Sulfathiazole Glucuronide beta-glucuronidase
   H2O + Sulfathiazole Glucuronide -> D-glucuronate + Sulfathiazole  (cytosol)
   Genes: 868175.3.1982_56.peg

153. simvastatin-acyl-glucuronide beta-glucuronidase
   H2O + simvastatin-acyl-glucuronide -> D-glucuronate + H+ + simvastatin dihydroxy acid form  (cytosol)
   Genes: 868175.3.1982_56.peg

154. 2-Sulfamoylacetylphenol Glucuronide beta-glucuronidase
   H2O + 2-Sulfamoylacetylphenol Glucuronide -> D-glucuronate + H+ + 2-Sulfamoylacetylphenol  (cytosol)
   Genes: 868175.3.1982_56.peg

155. SN38 glucuronide beta-glucuronidase
   H2O + SN38 glucuronide -> D-glucuronate + H+ + SN-38  (cytosol)
   Genes: 868175.3.1982_56.peg

156. Sulfinpyrazone Glucuronide beta-glucuronidase
   H2O + Sulfinpyrazone Glucuronide -> D-glucuronate + Sulfinpyrazone  (cytosol)
   Genes: 868175.3.1982_56.peg

157. Sulfinpyrazone Sulfone Glucuronide beta-glucuronidase
   H2O + Sulfinpyrazone Sulfone Glucuronide -> D-glucuronate + Sulfinpyrazone Sulfone  (cytosol)
   Genes: 868175.3.1982_56.peg

158. Sitagliptin M3 (Ether Glucuronide Conjugate Of A Hydroxylated Derivative) beta-glucuronidase
   H2O + Sitagliptin M3 (Ether Glucuronide Conjugate Of A Hydroxylated Derivative) -> D-glucuronate + Sitagliptin  (cytosol)
   Genes: 868175.3.1982_56.peg

159. Sitagliptin M4 (N-Carbomyl Glucuronide Conjugate) beta-glucuronidase
   H2O + H+ + Sitagliptin M4 (N-Carbomyl Glucuronide Conjugate) -> CO2 + D-glucuronate + Sitagliptin  (cytosol)
   Genes: 868175.3.1982_56.peg

160. S-4-Hydroxywarfarin Glucuronate beta-glucuronidase
   S-4-Hydroxywarfarin Glucuronate + H2O -> S-4-Hydroxywarfarin + D-glucuronate + 2 H+  (cytosol)
   Genes: 868175.3.1982_56.peg

161. S-6-Hydroxywarfarin Glucuronate beta-glucuronidase
   S-6-Hydroxywarfarin Glucuronate + H2O -> S-6-Hydroxywarfarin + D-glucuronate + 2 H+  (cytosol)
   Genes: 868175.3.1982_56.peg

162. N-(2-Methyl-3-Chlorophenyl)-Anthranilic Acid beta-glucuronidase
   H2O + N-(2-Methyl-3-Chlorophenyl)-Anthranilic Acid -> D-glucuronate + H+ + Tolfenamic Acid  (cytosol)
   Genes: 868175.3.1982_56.peg

163. Troglitazone Glucuronide beta-glucuronidase
   H2O + Troglitazone Glucuronide -> D-glucuronate + Troglitazone  (cytosol)
   Genes: 868175.3.1982_56.peg

164. NAD(P) transhydrogenase, periplasmatic, EC 1.6.1.1
   2 H+ [periplasm] + NADH [cytosol] + NADP+ [cytosol] -> 2 H+ [cytosol] + NAD+ [cytosol] + NADPH [cytosol]

165. N-(2-Hydroxymethyl-3-Chlorophenyl)-Anthranilic Acid beta-glucuronidase
   H2O + N-(2-Hydroxymethyl-3-Chlorophenyl)-Anthranilic Acid -> D-glucuronate + H+ + Tolfenamic Acid 2  (cytosol)
   Genes: 868175.3.1982_56.peg

166. N-(2-Hydroxymethyl-3-Chloro-4-Hydroxyphenyl)-Anthranilic Acid beta-glucuronidase
   H2O + N-(2-Hydroxymethyl-3-Chloro-4-Hydroxyphenyl)-Anthranilic Acid -> D-glucuronate + H+ + Tolfenamic Acid 2A  (cytosol)
   Genes: 868175.3.1982_56.peg

167. N-(2-Formyl-3-Chlorophenyl) Anthranilic Acid beta-glucuronidase
   H2O + N-(2-Formyl-3-Chlorophenyl) Anthranilic Acid -> D-glucuronate + H+ + Tolfenamic Acid 3  (cytosol)
   Genes: 868175.3.1982_56.peg

168. Tolfenamic Acid M4A beta-glucuronidase
   H2O + Tolfenamic Acid M4A -> D-glucuronate + H+ + Tolfenamic Acid 1A  (cytosol)
   Genes: 868175.3.1982_56.peg

169. N-(2-Methyl-3- Chloro-4-Hydroxyphenyl)-Anthranilic Acid beta-glucuronidase
   H2O + N-(2-Methyl-3- Chloro-4-Hydroxyphenyl)-Anthranilic Acid -> D-glucuronate + H+ + Tolfenamic Acid 1A  (cytosol)
   Genes: 868175.3.1982_56.peg

170. Tolfenamic Acid M5A beta-glucuronidase
   H2O + Tolfenamic Acid M5A -> D-glucuronate + Tolfenamic Acid 1B  (cytosol)
   Genes: 868175.3.1982_56.peg

171. Tolfenamic Acid M5B beta-glucuronidase
   H2O + Tolfenamic Acid M5B -> D-glucuronate + N-(2-Methyl-3-Chloro-5-Hydroxyphenyl)-Anthranilic Acid  (cytosol)
   Genes: 868175.3.1982_56.peg

172. N-(2-Methyl-3-Chloro-5-Hydroxyphenyl)-Anthranilic Acid beta-glucuronidase
   H2O + N-(2-Methyl-3-Chloro-5-Hydroxyphenyl)-Anthranilic Acid -> D-glucuronate + H+ + Tolfenamic Acid 1B  (cytosol)
   Genes: 868175.3.1982_56.peg

173. N-(2-Carboxy-3-Chlorophenyl)-Anthranilic Acid beta-glucuronidase
   H2O + N-(2-Carboxy-3-Chlorophenyl)-Anthranilic Acid -> D-glucuronate + H+ + Tolfenamic Acid 4  (cytosol)
   Genes: 868175.3.1982_56.peg

174. N-(2-Methyl-3-Chloro-4-Metoxyphenyl)-Anthranilic Acid beta-glucuronidase
   H2O + N-(2-Methyl-3-Chloro-4-Metoxyphenyl)-Anthranilic Acid -> D-glucuronate + H+ + Tolfenamic Acid 1X  (cytosol)
   Genes: 868175.3.1982_56.peg

175. Telmisartan Glucuronide beta-glucuronidase
   H2O + Telmisartan Glucuronide -> D-glucuronate + H+ + Telmisartan  (cytosol)
   Genes: 868175.3.1982_56.peg

176. Tolcapone N-Acetyl Amino Glucuronide beta-glucuronidase
   H2O + Tolcapone N-Acetyl Amino Glucuronide -> D-glucuronate + Tolcapone N-Acetyl Amino Metabolite  (cytosol)
   Genes: 868175.3.1982_56.peg

177. Tolcapone Amine Glucuronide beta-glucuronidase
   H2O + Tolcapone Amine Glucuronide -> D-glucuronate + Tolcapone Amine Derivative  (cytosol)
   Genes: 868175.3.1982_56.peg

178. Tolcapone 3-Beta-D-Glucuronide beta-glucuronidase
   H2O + Tolcapone 3-Beta-D-Glucuronide -> D-glucuronate + Tolcapone  (cytosol)
   Genes: 868175.3.1982_56.peg

179. Tempol 1-O-Glucuronide And 4-O-Glucoside beta-glucuronidase
   H2O + Tempol 1-O-Glucuronide And 4-O-Glucoside -> D-glucuronate + H+ + Tempol 4-O-Glucoside  (cytosol)
   Genes: 868175.3.1982_56.peg

180. Tempol 4-O-Glucuronide beta-glucuronidase
   H2O + Tempol 4-O-Glucuronide -> D-glucuronate + H+ + Tempol Hydroxylamine  (cytosol)
   Genes: 868175.3.1982_56.peg

181. thiomethyl-sulphoxide-acetaminophen-glucuronide beta-glucuronidase
   H2O + thiomethyl-sulphoxide-acetaminophen-glucuronide -> D-glucuronate + thiomethyl-sulphoxide-conjugate-acetaminophen  (cytosol)
   Genes: 868175.3.1982_56.peg

182. Eltrombopag M3 (Glucuronide Conjugate) beta-glucuronidase
   2 S-Adenosyl-L-homocysteine + Eltrombopag M3 (Glucuronide Conjugate) + 4 H+ + 2 NADH -> 2 S-Adenosyl-L-methionine + D-glucuronate + 2 NAD+ + Sb-611855 (Intermediate Of M3)  (cytosol)
   Genes: 868175.3.1982_56.peg

183. glucuronide-conjugate of 3-methoxy-acetaminophen beta-glucuronidase
   S-Adenosyl-L-methionine + glucuronide-conjugate of 3-methoxy-acetaminophen + H2O -> 3-methoxy-acetaminophen + S-Adenosyl-L-homocysteine + D-glucuronate + H+  (cytosol)
   Genes: 868175.3.1982_56.peg

Genes: 868175.3.1982_56.peg, 868175.3.2655_36.peg, 868175.3.450.peg